Pathway: Pyruvate metabolism - Pantoea sp. X85
KEGG pathway pane00620
Organism: Pantoea sp. X85 (Prokaryotes > Bacteria > Enterobacteria > Pantoea)
The steps and any description are KEGG's general ones. This genome's genes are matched to them by orthology.
Only part of this genome's gene assignments is listed here.
Class: Metabolism > Carbohydrate metabolism

[Pyruvate oxidation, pyruvate => acetyl-CoA (module M00307, complete in this genome)]
Step 1: Pyruvate + Thiamin diphosphate => 2-(alpha-Hydroxyethyl)thiamine diphosphate. Pyruvate + Thiamin diphosphate <=> 2-(alpha-Hydroxyethyl)thiamine diphosphate + CO2 (R00014, EC 1.2.4.1). Catalysed by pyruvate dehydrogenase E1 component: aceE (P6287_03670).
Step 2: 2-(alpha-Hydroxyethyl)thiamine diphosphate + Enzyme N6-(lipoyl)lysine <=> [Dihydrolipoyllysine-residue acetyltransferase] S-acetyldihydrolipoyllysine + Thiamin diphosphate (R03270, EC 1.2.4.1). Catalysed by pyruvate dehydrogenase E1 component: aceE.
Step 3: [Dihydrolipoyllysine-residue acetyltransferase] S-acetyldihydrolipoyllysine <=> Acetyl-CoA + Enzyme N6-(dihydrolipoyl)lysine. Acetyl-CoA + Enzyme N6-(dihydrolipoyl)lysine <=> CoA + [Dihydrolipoyllysine-residue acetyltransferase] S-acetyldihydrolipoyllysine (R02569, EC 2.3.1.12). Catalysed by pyruvate dehydrogenase E2 component (dihydrolipoyllysine-residue acetyltransferase): aceF (P6287_03675).
  Alternative to steps 1-3: Pyruvate => Acetyl-CoA. Pyruvate + CoA + NAD+ <=> Acetyl-CoA + CO2 + NADH + H+ (R00209, EC 1.2.1.104). Catalysed by pyruvate dehydrogenase E1 component: aceE; dihydrolipoyl dehydrogenase: lpdA (P6287_03680); pyruvate dehydrogenase E2 component (dihydrolipoyllysine-residue acetyltransferase): aceF.
Step 4: Enzyme N6-(dihydrolipoyl)lysine <=> Enzyme N6-(lipoyl)lysine. Enzyme N6-(dihydrolipoyl)lysine + NAD+ <=> Enzyme N6-(lipoyl)lysine + NADH + H+ (R07618, EC 1.8.1.4). Catalysed by dihydrolipoyl dehydrogenase: lpdA.

[Phosphate acetyltransferase-acetate kinase pathway, acetyl-CoA => acetate (module M00579, complete in this genome)]
Step 1: Acetyl-CoA <=> Acetyl phosphate. Acetyl-CoA + Orthophosphate <=> CoA + Acetyl phosphate (R00230, EC 2.3.1.8). Catalysed by phosphate acetyltransferase: pta (P6287_13105).
Step 2: Acetyl phosphate <=> Acetate. ATP + Acetate <=> ADP + Acetyl phosphate (R00315, EC 2.7.2.1). Catalysed by acetate kinase: ackA (P6287_13100).

[CAM (Crassulacean acid metabolism), dark (module M00168, complete in this genome)]
Step 1: Phosphoenolpyruvate + CO2 => Oxaloacetate. Orthophosphate + Oxaloacetate <=> H2O + Phosphoenolpyruvate + CO2 (R00345, EC 4.1.1.31). Catalysed by phosphoenolpyruvate carboxylase: ppc (P6287_18725).
Step 2: Oxaloacetate <=> (S)-Malate. (S)-Malate + NAD+ <=> Oxaloacetate + NADH + H+ (R00342, EC 1.1.1.37). Catalysed by malate dehydrogenase: mdh (P6287_17215).

[Further reactions]
  (S)-Malate <=> Pyruvate + CO2. (S)-Malate + NADP+ <=> Pyruvate + CO2 + NADPH + H+ (R00216, EC 1.1.1.40). Catalysed by malate dehydrogenase (oxaloacetate-decarboxylating)(NADP+): maeB (P6287_14025).
  Phosphoenolpyruvate => Pyruvate. ATP + Pyruvate <=> ADP + Phosphoenolpyruvate (R00200, EC 2.7.1.40). Catalysed by pyruvate kinase: pykF (P6287_08580), pyk (P6287_10885).
  Acetyl phosphate => Acetate. Acetyl phosphate + H2O <=> Acetate + Orthophosphate (R00317, EC 3.6.1.7). Catalysed by acylphosphatase: yccX (P6287_07100).
  Acetyl-CoA + Formate <=> Pyruvate. Acetyl-CoA + Formate <=> CoA + Pyruvate (R00212, EC 2.3.1.54). Catalysed by formate C-acetyltransferase: pflB (P6287_06805).
  Acetate <=> Acetyl adenylate. ATP + Acetate <=> Diphosphate + Acetyl adenylate (R00316, EC 6.2.1.1). Catalysed by acetyl-CoA synthetase: acs (P6287_01770).
  Acetyl adenylate <=> Acetyl-CoA. Acetyl adenylate + CoA <=> AMP + Acetyl-CoA (R00236, EC 6.2.1.1). Catalysed by acetyl-CoA synthetase: acs.
  Acetyl-CoA => (S)-Malate. (S)-Malate + CoA <=> Acetyl-CoA + H2O + Glyoxylate (R00472, EC 2.3.3.9). Catalysed by malate synthase: aceB (P6287_01265).
  Pyruvate => Acetate. Pyruvate + Ubiquinone + H2O <=> Acetate + Ubiquinol + CO2 (R03145, EC 1.2.5.1). Catalysed by pyruvate dehydrogenase (quinone): poxB (P6287_06710).
  Acetyl-CoA => Malonyl-CoA. ATP + Acetyl-CoA + HCO3- <=> ADP + Orthophosphate + Malonyl-CoA (R00742, EC 6.4.1.2). Catalysed by acetyl-CoA carboxylase, biotin carboxylase subunit: accC (P6287_17330); acetyl-CoA carboxylase carboxyl transferase subunit beta: accD (P6287_13195); acetyl-CoA carboxylase biotin carboxyl carrier protein: accB (P6287_17325).
  Acetyl-CoA => alpha-Isopropylmalate. alpha-Isopropylmalate + CoA <=> Acetyl-CoA + 3-Methyl-2-oxobutanoic acid + H2O (R01213, EC 2.3.3.13). Catalysed by 2-isopropylmalate synthase: leuA (P6287_03480), leuA (P6287_09010).
  Pyruvate <=> (R)-Lactate. (R)-Lactate + Quinone <=> Pyruvate + Hydroquinone (R11591, EC 1.1.5.12). Catalysed by D-lactate dehydrogenase (quinone): dld (P6287_06235), dld (P6287_09055).
  (R)-Lactate <=> Pyruvate. (R)-Lactate + NAD+ <=> Pyruvate + NADH + H+ (R00704, EC 1.1.1.28). Catalysed by D-lactate dehydrogenase (quinone): dld.
  Oxaloacetate <=> Phosphoenolpyruvate. ATP + Oxaloacetate <=> ADP + Phosphoenolpyruvate + CO2 (R00341, EC 4.1.1.49). Catalysed by phosphoenolpyruvate carboxykinase (ATP): pckA (P6287_17935).
  Phosphoenolpyruvate => Pyruvate. Nucleoside triphosphate + Pyruvate <=> NDP + Phosphoenolpyruvate (R02320, EC 2.7.1.40). Catalysed by pyruvate kinase: pykF, pyk.
  (S)-Malate <=> Fumarate. (S)-Malate <=> Fumarate + H2O (R01082, EC 4.2.1.2). Catalysed by fumarate hydratase, class I: fumA (P6287_08000); fumarate hydratase, class II: fumC (P6287_08890).
  (S)-Malate <=> Oxaloacetate. (S)-Malate + FAD <=> Oxaloacetate + FADH2 (R01257, EC 1.1.5.4). Catalysed by malate dehydrogenase (quinone): mqo (P6287_18520), mqo (P6287_21810).
  (S)-Lactate => Pyruvate. (S)-Lactate + 2 Ferricytochrome c <=> Pyruvate + 2 Ferrocytochrome c + 2 H+ (R00196, EC 1.1.2.3). Catalysed by L-lactate dehydrogenase (cytochrome): lldD (P6287_04515).
  Acetaldehyde <=> Acetyl-CoA. Acetaldehyde + CoA + NAD+ <=> Acetyl-CoA + NADH + H+ (R00228, EC 1.2.1.10). Catalysed by acetaldehyde dehydrogenase / alcohol dehydrogenase: adhE (P6287_10435).
  Acetaldehyde <=> Acetate. Acetaldehyde + NADP+ + H2O <=> Acetate + NADPH + H+ (R00711, EC 1.2.1.-). Catalysed by aldehyde dehydrogenase: P6287_04880.
  Ethanol <=> Acetaldehyde. Ethanol + NAD+ <=> Acetaldehyde + NADH + H+ (R00754, EC 1.1.1.1). Catalysed by acetaldehyde dehydrogenase / alcohol dehydrogenase: adhE; alcohol dehydrogenase, propanol-preferring: adhP (P6287_04885).
  Methylglyoxal => Pyruvate. Methylglyoxal + NAD+ + H2O <=> Pyruvate + NADH + H+ (R00203, EC 1.2.1.22). Catalysed by lactaldehyde dehydrogenase / glycolaldehyde dehydrogenase: aldA (P6287_09845).
  (S)-Lactaldehyde => (S)-Lactate. (S)-Lactaldehyde + NAD+ + H2O <=> (S)-Lactate + NADH + H+ (R01446, EC 1.2.1.22). Catalysed by lactaldehyde dehydrogenase / glycolaldehyde dehydrogenase: aldA.
  (R)-S-Lactoylglutathione <=> Methylglyoxal. (R)-S-Lactoylglutathione <=> Glutathione + Methylglyoxal (R02530, EC 4.4.1.5). Catalysed by lactoylglutathione lyase: gloA (P6287_08650).

[Other genes on the map]
  ghrB (P6287_00120): glyoxylate/hydroxypyruvate/2-ketogluconate reductase [K00090; EC 1.1.1.79, 1.1.1.81, 1.1.1.215]

[Modules complete in this genome]
  Phosphate acetyltransferase-acetate kinase pathway, acetyl-CoA => acetate (M00579)
  CAM (Crassulacean acid metabolism), dark (M00168)
  Pyruvate oxidation, pyruvate => acetyl-CoA (M00307)
